SRR9220393.asm1 (Gibbons-Lab/2021_microbiome_course_data): Transport, extracellular
Organism: an organism or community that the file does not name
66 reactions and 78 genes.
The model file names no subsystems; reactions are grouped by the subsystem or pathway that their identifiers have in BiGG, VMH, KEGG or MetaCyc, so a group may be only a fragment of its pathway.

reaction | equation | compartment | EC | gene rule | PMID
ABUTt2r: 4 aminobutyrate reversible transport in via proton symport | 4-Aminobutanoate [extracellular space] + H+ [extracellular space] → 4-Aminobutanoate [cytosol] + H+ [cytosol] | several | - | k141_61_6 | -
ACALDt: Acetaldehyde reversible transport | Acetaldehyde [extracellular space] ⇌ Acetaldehyde [cytosol] | several | - | none (spontaneous) | -
ACMANApts: N-acetyl-D-mannosamine transport via PTS | N-Acetyl-D-mannosamine [extracellular space] + Phosphoenolpyruvate [cytosol] → N-Acetyl-D-mannosamine 6-phosphate [cytosol] + Pyruvate [cytosol] | several | - | k141_210_76 or k141_239_14 | -
ACtr: Acetate transporter | Acetate [extracellular space] → Acetate [cytosol] | several | - | k141_259_104 | -
AKGt2r: 2 oxoglutarate reversible transport via symport | 2-Oxoglutarate [extracellular space] + H+ [extracellular space] → 2-Oxoglutarate [cytosol] + H+ [cytosol] | several | - | k141_102_10 or k141_227_68 | -
ALAt2r: L alanine reversible transport via proton symport | L-Alanine [extracellular space] + H+ [extracellular space] → L-Alanine [cytosol] + H+ [cytosol] | several | - | k141_138_3 or k141_18_12 or k141_193_24 | -
ALAt4: Alanine-Sodium symporter | L-Alanine [extracellular space] + Sodium [extracellular space] → L-Alanine [cytosol] + Sodium [cytosol] | several | - | k141_138_3 or k141_18_12 or k141_243_31 | -
ARGt2r: L arganine reversible transport via proton symport | L-Arginine [extracellular space] + H+ [extracellular space] → L-Arginine [cytosol] + H+ [cytosol] | several | - | k141_127_7 or k141_193_24 or k141_243_31 | -
ARGt5r: ARGtiDF | L-Arginine [extracellular space] ⇌ L-Arginine [cytosol] | several | - | k141_243_31 | -
BZt: Benzoate transport (diffusion) | Benzoate [extracellular space] ⇌ Benzoate [cytosol] | several | - | none (spontaneous) | -
CHLt2: Choline transport via proton symport | Choline [extracellular space] + H+ [extracellular space] → Choline [cytosol] + H+ [cytosol] | several | - | k141_102_108 or k141_168_2 | -
CO2t: CO2 transporter via diffusion | CO2 [extracellular space] ⇌ CO2 [cytosol] | several | - | k141_242_26 (can also be spontaneous) | -
CYSt2r: L cysteine reversible transport via proton symport | L-Cysteine [extracellular space] + H+ [extracellular space] → L-Cysteine [cytosol] + H+ [cytosol] | several | - | k141_102_37 | -
CYTDt4: Cytidine transport in via sodium symport | Cytidine [extracellular space] + Sodium [extracellular space] → Cytidine [cytosol] + Sodium [cytosol] | several | - | k141_122_18 or k141_195_26 | -
DADNt2: Deoxyadenosine transport in via proton symport | Deoxyadenosine [extracellular space] + H+ [extracellular space] → Deoxyadenosine [cytosol] + H+ [cytosol] | several | - | k141_122_18 or k141_195_26 | -
DCYTt2: Deoxycytidine transport in via proton symport | Deoxycytidine [extracellular space] + H+ [extracellular space] → Deoxycytidine [cytosol] + H+ [cytosol] | several | - | k141_122_18 or k141_193_29 or k141_195_26 | -
DGSNt2: Deoxyguanosine transport in via proton symport | Deoxyguanosine [extracellular space] + H+ [extracellular space] → Deoxyguanosine [cytosol] + H+ [cytosol] | several | - | k141_122_18 | -
DINSt2: Deoxyinosine transport in via proton symport | Deoxyinosine [extracellular space] + H+ [extracellular space] → Deoxyinosine [cytosol] + H+ [cytosol] | several | - | k141_122_18 | -
DRIBabc: Deoxyribose transport via ABC system | ATP [cytosol] + Deoxyribose [extracellular space] + H2O [cytosol] → ADP [cytosol] + Deoxyribose [cytosol] + H+ [cytosol] + Phosphate [cytosol] | several | - | k141_59_2 and k141_59_3 and k141_59_4 and k141_59_5 | -
DURIt2: Deoxyuridine transport in via proton symport | Deoxyuridine [extracellular space] + H+ [extracellular space] → Deoxyuridine [cytosol] + H+ [cytosol] | several | - | k141_122_18 or k141_195_26 | -
D_LACt2: D lactate transport via proton symport | H+ [extracellular space] + D-Lactate [extracellular space] → H+ [cytosol] + D-Lactate [cytosol] | several | - | k141_12_8 | -
ETHAt: Ethanolamine transport via diffusion  extracellular | Ethanolamine [extracellular space] ⇌ Ethanolamine [cytosol] | several | - | k141_239_40 | -
FE2t: Iron  II  transport | Fe2+ [extracellular space] → Fe2+ [cytosol] | several | - | k141_128_12 or k141_130_68 or k141_4_16 or k141_81_50 | -
FORGLUt: Transport of N-Formimidoyl-L-Glutamate | N-Formimidoyl-L-glutamate [cytosol] ⇌ N-Formimidoyl-L-glutamate [extracellular space] | several | - | - | -
FORt: Formate transport via diffusion | Formate [cytosol] → Formate [extracellular space] | several | - | k141_42_5 | -
FRUpts2: Fructose transport via PEP:Pyr PTS (f6p generating) | D-Fructose [extracellular space] + Phosphoenolpyruvate [cytosol] → D-Fructose 6-phosphate [cytosol] + Pyruvate [cytosol] | several | - | k141_195_23 or (k141_102_126 and k141_201_36) or (k141_4_54 and k141_4_55) or (k141_195_23 and k141_201_38 and k141_9_9) or (k141_9_7 and k141_9_8 and k141_9_9) or (k141_102_124 and k141_102_126 and k141_201_36 and k141_37_3) or (k141_201_35 and k141_37_2 and k141_9_7 and k141_9_8) | -
FUMt2_2: Fumarate transport via proton symport (2 H) | Fumarate [extracellular space] + 2 H+ [extracellular space] → Fumarate [cytosol] + 2 H+ [cytosol] | several | - | k141_257_8 | -
GLCt2: D-glucose transport in via proton symport | D-Glucose [extracellular space] + H+ [extracellular space] → D-Glucose [cytosol] + H+ [cytosol] | several | - | k141_214_37 or k141_218_75 | -
GLNt2r: L glutamine reversible transport via proton symport | L-Glutamine [extracellular space] + H+ [extracellular space] → L-Glutamine [cytosol] + H+ [cytosol] | several | - | k141_193_24 | -
GLYALDt: Glyceraldehyde facilitated diffusion | D-Glyceraldehyde [extracellular space] ⇌ D-Glyceraldehyde [cytosol] | several | - | k141_242_26 or k141_4_29 | -
GLYCLTt2r: Glycolate transport via proton symport, reversible | Glycolate [extracellular space] + H+ [extracellular space] → Glycolate [cytosol] + H+ [cytosol] | several | - | k141_12_8 or k141_256_60 | -
GLYCt: Glycerol transport via channel | Glycerol [cytosol] ⇌ Glycerol [extracellular space] | several | - | k141_242_26 or k141_4_29 | -
GLYt2r: Glycine reversible transport via proton symport | Glycine [extracellular space] + H+ [extracellular space] → Glycine [cytosol] + H+ [cytosol] | several | - | k141_138_3 or k141_18_12 or k141_193_24 or k141_81_31 | -
GLYt4: Glycine transport via sodium symport | Glycine [extracellular space] + Sodium [extracellular space] → Glycine [cytosol] + Sodium [cytosol] | several | - | k141_138_3 | -
GUAt: Guanine transport | Guanine [extracellular space] ⇌ Guanine [cytosol] | several | - | k141_244_7 | -
GUAt2r: Guanine reversible transport via proton symport | Guanine [extracellular space] + H+ [extracellular space] → Guanine [cytosol] + H+ [cytosol] | several | - | k141_186_33 or k141_214_19 | -
H2Ot: H2O transport via diffusion | H2O [extracellular space] ⇌ H2O [cytosol] | several | - | k141_214_37 or k141_242_26 or k141_4_29 (can also be spontaneous) | -
HXANt2r: Hypoxanthine reversible transport via proton symport | H+ [extracellular space] + Hypoxanthine [extracellular space] → H+ [cytosol] + Hypoxanthine [cytosol] | several | - | k141_186_33 or k141_214_19 | -
LYSt2r: L lysine reversible transport via proton symport | H+ [extracellular space] + L-Lysine [extracellular space] → H+ [cytosol] + L-Lysine [cytosol] | several | - | k141_193_24 | -
LYSt5r: LYStiDF | L-Lysine [extracellular space] ⇌ L-Lysine [cytosol] | several | - | k141_193_24 or k141_243_31 | -
L_LACt2r: L lactate reversible transport via proton symport | H+ [extracellular space] + L-Lactate [extracellular space] → H+ [cytosol] + L-Lactate [cytosol] | several | - | k141_12_8 or k141_256_60 or k141_77_19 | -
MALTTTRabc: Maltotetraose transport via ABC system | ATP [cytosol] + H2O [cytosol] + Maltotetraose [extracellular space] → ADP [cytosol] + H+ [cytosol] + Maltotetraose [cytosol] + Phosphate [cytosol] | several | 3.6.3 | k141_217_10 and k141_217_8 and k141_217_9 | -
MALTt2: Maltose transport in via proton symport | H+ [extracellular space] + Maltose [extracellular space] → H+ [cytosol] + Maltose [cytosol] | several | - | k141_259_66 | -
MALt2_2: Malate transport via proton symport (2 H) | 2 H+ [extracellular space] + L-Malate [extracellular space] → 2 H+ [cytosol] + L-Malate [cytosol] | several | - | k141_257_8 | -
MANt2: D mannose transport in via proton symport | H+ [extracellular space] + D-Mannose [extracellular space] → H+ [cytosol] + D-Mannose [cytosol] | several | - | k141_259_66 or k141_9_16 | -
NAt: Sodium transport (uniport) | Sodium [extracellular space] → Sodium [cytosol] | several | - | k141_214_37 or k141_38_138 | -
NAt3_1: Sodium proton antiporter  HNA is 11 | H+ [extracellular space] + Sodium [cytosol] → H+ [cytosol] + Sodium [extracellular space] | several | - | k141_101_118 or k141_101_90 or k141_244_2 or k141_259_95 or k141_38_138 | -
NH4t: Ammonia reversible transport | Ammonium [extracellular space] ⇌ Ammonium [cytosol] | several | - | k141_219_10 or k141_4_29 | -
NMNTP: Nmntp | H+ [extracellular space] + NMN [extracellular space] → H+ [cytosol] + NMN [cytosol] | several | - | k141_180_131 | -
PHEMEt: Heme transport | Protoheme [extracellular space] ⇌ Protoheme [cytosol] | several | - | - | -
PIt2r: Phosphate reversible transport via symport | H+ [extracellular space] + Phosphate [extracellular space] → H+ [cytosol] + Phosphate [cytosol] | several | - | k141_114_2 or k141_61_118 | -
PNTOt2: Pantothenate reversible transport via proton symport | H+ [extracellular space] + (R)-Pantothenate [extracellular space] → H+ [cytosol] + (R)-Pantothenate [cytosol] | several | - | k141_38_137 | -
PROt2r: L proline reversible transport via proton symport | H+ [extracellular space] + L-Proline [extracellular space] → H+ [cytosol] + L-Proline [cytosol] | several | - | k141_137_9 or k141_199_119 or k141_200_21 or k141_204_14 or k141_227_68 or k141_38_90 | -
PROt4: Na+/Proline-L symporter | Sodium [extracellular space] + L-Proline [extracellular space] → Sodium [cytosol] + L-Proline [cytosol] | several | - | k141_199_119 | -
PYRt2: Pyruvate transport in via proton symport | H+ [extracellular space] + Pyruvate [extracellular space] → H+ [cytosol] + Pyruvate [cytosol] | several | - | k141_200_21 | -
SPMDt3i: Spermidine transport in via proton antiport | H+ [extracellular space] + Spermidine [cytosol] → H+ [cytosol] + Spermidine [extracellular space] | several | - | k141_249_40 | -
SUCCt2r: Succinate transport via proton symport | H+ [extracellular space] + Succinate [extracellular space] → H+ [cytosol] + Succinate [cytosol] | several | - | k141_102_10 or k141_257_8 or k141_38_63 | -
THMDt4: Thymidine transport in via sodium symport | Sodium [extracellular space] + Thymidine [extracellular space] → Sodium [cytosol] + Thymidine [cytosol] | several | - | k141_122_18 or k141_195_26 | -
THYMt: Thymine reversible transport via facilated diffusion | Thymine [extracellular space] ⇌ Thymine [cytosol] | several | - | k141_244_7 | -
URAt: Uracil transport via facilated diffusion | Uracil [extracellular space] ⇌ Uracil [cytosol] | several | - | k141_124_40 or k141_244_7 | -
UREAt: Urea transport via facilitate diffusion | Urea [extracellular space] ⇌ Urea [cytosol] | several | - | k141_214_37 or k141_242_26 or k141_4_29 | -
URIt2: Uridine transport in via proton symport | H+ [extracellular space] + Uridine [extracellular space] → H+ [cytosol] + Uridine [cytosol] | several | - | k141_122_18 or k141_193_29 or k141_195_26 | -
XYLt: D xylose reversible transport | D-Xylose [extracellular space] ⇌ D-Xylose [cytosol] | several | - | k141_214_2 or (k141_102_124 and k141_102_126 and k141_37_4) | -
ORNt: Ornithine transport via diffusion | Ornithine [extracellular space] ⇌ Ornithine [cytosol] | several | - | k141_243_31 | -
PTRCORNt7: Putrescine/ornithine antiporter | Ornithine [cytosol] + Putrescine [extracellular space] ⇌ Ornithine [extracellular space] + Putrescine [cytosol] | several | - | k141_235_43 | -
ORNt2r: Orntithine reversible transport in via proton symport | H+ [extracellular space] + Ornithine [extracellular space] → H+ [cytosol] + Ornithine [cytosol] | several | - | k141_193_24 | -

Genes: k141_61_6, k141_210_76, k141_239_14, k141_259_104, k141_102_10, k141_227_68, k141_138_3, k141_18_12, k141_193_24, k141_243_31, k141_127_7, k141_102_108, k141_168_2, k141_242_26, k141_102_37, k141_122_18, k141_195_26, k141_193_29, k141_59_2, k141_59_3, k141_59_4, k141_59_5, k141_12_8, k141_239_40, k141_128_12, k141_130_68, k141_4_16, k141_81_50, k141_42_5, k141_195_23, k141_102_126, k141_201_36, k141_4_54, k141_4_55, k141_201_38, k141_9_9, k141_9_7, k141_9_8, k141_102_124, k141_37_3, k141_201_35, k141_37_2, k141_257_8, k141_214_37, k141_218_75, k141_4_29, k141_256_60, k141_81_31, k141_244_7, k141_186_33, k141_214_19, k141_77_19, k141_217_10, k141_217_8, k141_217_9, k141_259_66, k141_9_16, k141_38_138, k141_101_118, k141_101_90, k141_244_2, k141_259_95, k141_219_10, k141_180_131, k141_114_2, k141_61_118, k141_38_137, k141_137_9, k141_199_119, k141_200_21, k141_204_14, k141_38_90, k141_235_43, k141_249_40, k141_38_63, k141_124_40, k141_214_2, k141_37_4